One subsystem of Path2Models BMID000000142743, a genome-scale metabolic model of Clostridium botulinum (strain 230613 / Type F): 2 reactions and 2 genes.
The model assigns no subsystems; reactions are grouped by the KEGG pathway of their KEGG reaction, so a group may be only a fragment of its pathway. Arrows are two-way because the pipeline did not curate directions.

1. dTDPglucose 4,6-hydro-lyase, EC 4.2.1.46
   H2O + dTDP-4-dehydro-6-deoxy-alpha-D-glucose <-> dTDP-alpha-D-glucose  (intracellular)
   Genes: CBF_2102
   KEGG R06513

2. dTTP:alpha-D-glucose-1-phosphate thymidylyltransferase, EC 2.7.7.24, 2.7.7.33
   H(+) + diphosphate(3-) + dTDP-alpha-D-glucose <-> H(+) + dTTP(3-) + alpha-D-glucose 1-phosphate(2-)  (intracellular)
   Genes: CBF_2101
   KEGG R02328

Subsystem: Polyketide sugar unit biosynthesis